Purine metabolism (De novo) in an organism or community that the file does not name
Subsystem of SRR9220190.asm1 (Gibbons-Lab/2021_microbiome_course_data), a genome-scale metabolic model of an organism or community that the file does not name. It holds 3 reactions and 4 genes.
The model file names no subsystems; reactions are grouped by the subsystem or pathway that their identifiers have in BiGG, VMH, KEGG or MetaCyc, so a group may be only a fragment of its pathway.

- ATP + Glycine + 5-Phospho-beta-D-ribosylamine <-> ADP + N1-(5-Phospho-D-ribosyl)glycinamide + H+ + Phosphate in the cytosol. Phosphoribosylamine---glycine ligase (EC 6.3.4.13), encoded by k141_688_62.
- ATP + 2-(Formamido)-N1-(5-phospho-D-ribosyl)acetamidine -> ADP + 5-amino-1-(5-phospho-D-ribosyl)imidazole + Phosphate + H+ in the cytosol. Phosphoribosylformylglycinamidine cyclo-ligase (EC 6.3.3.1), encoded by k141_688_65.
- 5-amino-1-(5-phospho-D-ribosyl)imidazole + ATP + CO2 + H2O -> 5-amino-1-(5-phospho-D-ribosyl)imidazole-4-carboxylate + ADP + 2 H+ + Phosphate in the cytosol. Phosphoribosylaminoimidazole carboxylase  ATP dependent, encoded by k141_688_73 and k141_688_74.

Genes: k141_688_73, k141_688_74, k141_688_62, k141_688_65